Phosphonate and phosphinate metabolism in an organism or community that the file does not name
Subsystem of workspaceFinalTests12thSep (franciscozorrilla/Chalmers-iGEM2018), a genome-scale metabolic model of an organism or community that the file does not name. It holds 18 reactions and 4 genes.

reaction | equation | compartment | EC | gene rule | PMID
r_0274: choline phosphate cytididyltransferase | choline phosphate + CTP + H+ -> CDP-choline + diphosphate | system | 2.7.7.15 | KQC43699.1 or KQC43872.1 | -
r_2528: cholinephosphotransferase (1-16:0, 2-16:1), ER membrane | CDP-choline + diglyceride (1-16:0, 2-16:1) -> CMP + H+ + phosphatidylcholine (1-16:0, 2-16:1) | system | 2.7.8.1, 2.7.8.2 | KQC41468.1 or KQC43452.1 | -
r_2529: cholinephosphotransferase (1-16:1, 2-16:1), ER membrane | CDP-choline + diglyceride (1-16:1, 2-16:1) -> CMP + H+ + phosphatidylcholine (1-16:1, 2-16:1) | system | 2.7.8.1, 2.7.8.2 | KQC41468.1 or KQC43452.1 | -
r_2530: cholinephosphotransferase (1-18:0, 2-16:1), ER membrane | CDP-choline + diglyceride (1-18:0, 2-16:1) -> CMP + H+ + phosphatidylcholine (1-18:0, 2-16:1) | system | 2.7.8.1, 2.7.8.2 | KQC41468.1 or KQC43452.1 | -
r_2531: cholinephosphotransferase (1-18:1, 2-16:1), ER membrane | CDP-choline + diglyceride (1-18:1, 2-16:1) -> CMP + H+ + phosphatidylcholine (1-18:1, 2-16:1) | system | 2.7.8.1, 2.7.8.2 | KQC41468.1 or KQC43452.1 | -
r_2532: cholinephosphotransferase (1-16:0, 2-18:1), ER membrane | CDP-choline + diglyceride (1-16:0, 2-18:1) -> CMP + H+ + phosphatidylcholine (1-16:0, 2-18:1) | system | 2.7.8.1, 2.7.8.2 | KQC41468.1 or KQC43452.1 | -
r_2533: cholinephosphotransferase (1-16:1, 2-18:1), ER membrane | CDP-choline + diglyceride (1-16:1, 2-18:1) -> CMP + H+ + phosphatidylcholine (1-16:1, 2-18:1) | system | 2.7.8.1, 2.7.8.2 | KQC41468.1 or KQC43452.1 | -
r_2534: cholinephosphotransferase (1-18:0, 2-18:1), ER membrane | CDP-choline + diglyceride (1-18:0, 2-18:1) -> CMP + H+ + phosphatidylcholine (1-18:0, 2-18:1) | system | 2.7.8.1, 2.7.8.2 | KQC41468.1 or KQC43452.1 | -
r_2535: cholinephosphotransferase (1-18:1, 2-18:1), ER membrane | CDP-choline + diglyceride (1-18:1, 2-18:1) -> CMP + H+ + phosphatidylcholine (1-18:1, 2-18:1) | system | 2.7.8.1, 2.7.8.2 | KQC41468.1 or KQC43452.1 | -
r_0885: phosphoethanolamine cytidyltransferase | CTP + H+ + O-phosphoethanolamine -> CDP-ethanolamine + diphosphate | system | 2.7.7.14 | KQC43699.1 or KQC43872.1 | -
r_2520: ethanolaminephosphotransferase (1-16:0, 2-16:1), ER membrane | CDP-ethanolamine + diglyceride (1-16:0, 2-16:1) -> CMP + H+ + phosphatidylethanolamine (1-16:0, 2-16:1) | system | 2.7.8.1, 2.7.8.2 | KQC41468.1 or KQC43452.1 | -
r_2521: ethanolaminephosphotransferase (1-16:1, 2-16:1), ER membrane | CDP-ethanolamine + diglyceride (1-16:1, 2-16:1) -> CMP + H+ + phosphatidylethanolamine (1-16:1, 2-16:1) | system | 2.7.8.1, 2.7.8.2 | KQC41468.1 or KQC43452.1 | -
r_2522: ethanolaminephosphotransferase (1-18:0, 2-16:1), ER membrane | CDP-ethanolamine + diglyceride (1-18:0, 2-16:1) -> CMP + H+ + phosphatidylethanolamine (1-18:0, 2-16:1) | system | 2.7.8.1, 2.7.8.2 | KQC41468.1 or KQC43452.1 | -
r_2523: ethanolaminephosphotransferase (1-18:1, 2-16:1), ER membrane | CDP-ethanolamine + diglyceride (1-18:1, 2-16:1) -> CMP + H+ + phosphatidylethanolamine (1-18:1, 2-16:1) | system | 2.7.8.1, 2.7.8.2 | KQC41468.1 or KQC43452.1 | -
r_2524: ethanolaminephosphotransferase (1-16:0, 2-18:1), ER membrane | CDP-ethanolamine + diglyceride (1-16:0, 2-18:1) -> CMP + H+ + phosphatidylethanolamine (1-16:0, 2-18:1) | system | 2.7.8.1, 2.7.8.2 | KQC41468.1 or KQC43452.1 | -
r_2525: ethanolaminephosphotransferase (1-16:1, 2-18:1), ER membrane | CDP-ethanolamine + diglyceride (1-16:1, 2-18:1) -> CMP + H+ + phosphatidylethanolamine (1-16:1, 2-18:1) | system | 2.7.8.1, 2.7.8.2 | KQC41468.1 or KQC43452.1 | -
r_2526: ethanolaminephosphotransferase (1-18:0, 2-18:1), ER membrane | CDP-ethanolamine + diglyceride (1-18:0, 2-18:1) -> CMP + H+ + phosphatidylethanolamine (1-18:0, 2-18:1) | system | 2.7.8.1, 2.7.8.2 | KQC41468.1 or KQC43452.1 | -
r_2527: ethanolaminephosphotransferase (1-18:1, 2-18:1), ER membrane | CDP-ethanolamine + diglyceride (1-18:1, 2-18:1) -> CMP + H+ + phosphatidylethanolamine (1-18:1, 2-18:1) | system | 2.7.8.1, 2.7.8.2 | KQC41468.1 or KQC43452.1 | -

Genes: KQC43699.1, KQC43872.1, KQC41468.1, KQC43452.1